Pentose and glucuronate interconversions in Escherichia coli DEC9E
Subsystem of AGORA2 Escherichia coli DEC9E, a genome-scale metabolic model of Escherichia coli DEC9E, version 2.01. It holds 32 reactions and 50 genes.

1. 2-dehydro-3-deoxy-D-pentonate aldolase
   2-Dehydro-3-deoxy-L-pentonate <=> glycolaldehyde + Pyruvate  (cytosol)
   Genes: WP_001198699.1

2. 2-Dehydro-3-deoxy-D-fuconate glycolaldehyde
   2-Dehydro-3-deoxy-D-fuconate <=> (R)-lactaldehyde + Pyruvate  (cytosol)
   Genes: WP_001198699.1

3. lacaldehyde reductase (R-propane-1,2-diol forming), EC 1.1.1.77
   proton + (R)-lactaldehyde + Nicotinamide adenine dinucleotide - reduced <=> (R)-propane-1,2-diol + Nicotinamide adenine dinucleotide  (cytosol)
   Genes: BE89_RS08715 or WP_000013588.1 or WP_000009269.1
   MetaNetX MNXR30684

4. Lacaldehyde reductase (R-propane-1,2-diol forming), NADPH, EC 1.1.1.21
   proton + (R)-lactaldehyde + Nicotinamide adenine dinucleotide phosphate - reduced <=> (R)-propane-1,2-diol + Nicotinamide adenine dinucleotide phosphate  (cytosol)
   Genes: WP_001058807.1
   MetaNetX MNXR15079

5. arabinose-5-phosphate isomerase, EC 5.3.1.13
   D-ribulose 5-phosphate(2-) <=> D-Arabinose 5-phosphate  (cytosol)
   Genes: (BE89_RS08620 or BE89_RS06150) or BE89_RS08470
   MetaNetX MNXR300

6. ATP:D-arabinose 5-phosphotransferase
   D-Arabinose + ATP <=> ADP + D-Arabinose 5-phosphate + proton  (cytosol)
   Genes: BE89_RS03830
   MetaNetX MNXR8073

7. L-Arabitol:NAD+ 1-oxidoreductase
   L-arabinitol + Nicotinamide adenine dinucleotide <=> L-arabinose + proton + Nicotinamide adenine dinucleotide - reduced  (cytosol)
   Genes: WP_001058807.1

8. L-arabinitol:NADP oxidoreductase, EC 1.1.1.21
   L-arabinitol + Nicotinamide adenine dinucleotide phosphate <=> L-arabinose + proton + Nicotinamide adenine dinucleotide phosphate - reduced  (cytosol)
   Genes: WP_001058807.1
   MetaNetX MNXR757

9. L-arabinose isomerase, EC 5.3.1.4
   L-arabinose <=> L-Ribulose  (cytosol)
   Genes: (BE89_RS24450 or WP_000151734.1) or (BE89_RS15370 or WP_001170683.1 or BE89_RS12850)
   MetaNetX MNXR5440

10. altronate hydrolase, EC 4.2.1.7
   D-Altronate => 2-Dehydro-3-deoxy-D-gluconate + Water  (cytosol)
   Genes: WP_001199376.1 or BE89_RS06685
   MetaNetX MNXR686

11. 2-dehydro-3-deoxygluconokinase, EC 2.7.1.178, 2.7.1.45
   2-Dehydro-3-deoxy-D-gluconate + ATP => 2-Dehydro-3-deoxy-D-gluconate 6-phosphate + ADP + proton  (cytosol)
   Genes: BE89_RS02960

12. 2-deoxy-D-gluconate 3-dehydrogenase
   2-Dehydro-3-deoxy-D-gluconate + Nicotinamide adenine dinucleotide <=> 2,5-Diketo-3-deoxy-D-gluconate + proton + Nicotinamide adenine dinucleotide - reduced  (cytosol)
   Genes: BE89_RS08475 or WP_000603508.1

13. 2-deoxy-D-gluconate 3-dehydrogenase
   2-Deoxy-D-gluconate + Nicotinamide adenine dinucleotide <=> 3-Dehydro-2-deoxy-D-gluconate + proton + Nicotinamide adenine dinucleotide - reduced  (cytosol)
   Genes: BE89_RS08475 or WP_000603508.1

14. D ribose aldose ketose isomerase
   D-ribose <=> D-ribulose  (cytosol)
   Genes: BE89_RS17085
   MetaNetX MNXR71594

15. L-Galactono-1,4-lactone:oxygen 3-oxidoreductase
   L-Galactono-1,4-lactone + O2 <=> L-ascorbate + Hydrogen peroxide + proton  (cytosol)
   Genes: WP_000853970.1

16. D-Galactono-1,4-lactone hydroxyacylhydrolase
   gamma-D-Galactonolactone + Water <=> D-Galactonate + proton  (cytosol)
   Genes: WP_000635545.1

17. ATP:D-galacturonate 1-phosphotransferase
   ATP + D-Galacturonate <=> ADP + D-Galacturonate 1-phosphate  (cytosol)
   Genes: WP_001295424.1

18. glucuronate isomerase (D-glucuronate), EC 5.3.1.12
   D-glucuronate <=> D-Fructuronate  (cytosol)
   Genes: WP_000187442.1 or BE89_RS06680
   MetaNetX MNXR2849

19. Mannonate oxidoreductase, EC 1.1.1.57
   D-Mannonate + Nicotinamide adenine dinucleotide <=> D-Fructuronate + proton + Nicotinamide adenine dinucleotide - reduced  (cytosol)
   Genes: (WP_000527746.1 or BE89_RS00455 or BE89_RS15885 or WP_000848223.1) or WP_000208201.1
   MetaNetX MNXR3421

20. glucuronate isomerase (D-galacturonate), EC 5.3.1.12
   D-Galacturonate <=> D-Tagaturonate  (cytosol)
   Genes: BE89_RS06680 or WP_000187442.1
   MetaNetX MNXR84894

21. tagaturonate reductase, EC 1.1.1.58
   D-Altronate + Nicotinamide adenine dinucleotide <=> proton + Nicotinamide adenine dinucleotide - reduced + D-Tagaturonate  (cytosol)
   Genes: BE89_RS16020 or WP_000854640.1
   MetaNetX MNXR4977

22. 3-keto-L-gulonate 6-phosphate decarboxylase, EC 4.1.1.85
   3-keto-L-gulonate-6-phosphate + proton => Carbon dioxide + L-Xylulose 5-phosphate  (cytosol)
   Genes: BE89_RS01085
   MetaNetX MNXR3177

23. L-ribulose-5-phosphate 3-epimerase, EC 5.1.3.22, 5.-.-.-
   L-Ribulose 5-phosphate <=> L-Xylulose 5-phosphate  (cytosol)
   Genes: 868179.3.4404_38.peg or 868179.3.5323_37.peg
   MetaNetX MNXR5347

24. D-mannonate hydrolyase, EC 4.2.1.8
   D-Mannonate => 2-Dehydro-3-deoxy-D-gluconate + Water  (cytosol)
   Genes: BE89_RS00460 or WP_000438591.1
   MetaNetX MNXR3617

25. ATP:D-ribulose-5-phosphate 1-phosphotransferase, EC 2.7.1.19
   ATP + D-ribulose 5-phosphate(2-) <=> ADP + proton + D-Ribulose 1,5-bisphosphate  (cytosol)
   Genes: WP_001274680.1 or BE89_RS00095
   MetaNetX MNXR8268

26. L-ribulose-phosphate 4-epimerase, EC 5.1.3.4
   L-Ribulose 5-phosphate <=> D-xylulose 5-phosphate(2-)  (cytosol)
   Genes: BE89_RS24455 or WP_000888666.1
   MetaNetX MNXR4588

27. Rhamnulokinase, EC 2.7.1.5
   ATP + L-xylulose <=> ADP + proton + L-Xylulose 1-phosphate  (cytosol)
   Genes: WP_000144043.1 or BE89_RS04425
   MetaNetX MNXR73818

28. UDP-glucose 4,6-hydro-lyase (UDP-4-dehydro-6-deoxy-D-glucose-forming)
   UDPglucose <=> Water + UDP-4-dehydro-6-deoxy-D-glucose  (cytosol)
   Genes: BE89_RS00460 or WP_000438591.1

29. UDPglucoseNAD+ oxidoreductase, EC 1.1.1.22
   Water + 2 Nicotinamide adenine dinucleotide + UDPglucose <=> 3 proton + 2 Nicotinamide adenine dinucleotide - reduced + UDP-D-glucuronate  (cytosol)
   Genes: WP_000704840.1 or BE89_RS12940
   MetaNetX MNXR70030

30. xylose isomerase, EC 5.3.1.5
   aldehydo-D-xylose <=> D-xylulose  (cytosol)
   Genes: (BE89_RS03190 or WP_001149582.1) or (BE89_RS18090 or WP_000790012.1)
   MetaNetX MNXR93714

31. 3-Dehydro-L-gulonate:NAD+ 2-oxidoreductase, EC 1.1.1.130
   3-dehydro-L-gulonate + Nicotinamide adenine dinucleotide phosphate <=> (4R,5S)-4,5,6-trihydroxy-2,3-dioxohexanoate + proton + Nicotinamide adenine dinucleotide phosphate - reduced  (cytosol)
   Genes: BE89_RS03235 or BE89_RS03235
   MetaNetX MNXR5409

32. 2,3 dioxo-L-gulonate reductase, EC 1.1.1.-
   (4R,5S)-4,5,6-trihydroxy-2,3-dioxohexanoate + proton + Nicotinamide adenine dinucleotide - reduced => 3-dehydro-L-gulonate + Nicotinamide adenine dinucleotide  (cytosol)
   Genes: BE89_RS03235 or BE89_RS03235
   MetaNetX MNXR1722

Genes: WP_001198699.1, BE89_RS03235, BE89_RS08620, BE89_RS06150, BE89_RS08470, WP_001058807.1, WP_001199376.1, BE89_RS06685, BE89_RS03830, BE89_RS24450, WP_000151734.1, BE89_RS15370, WP_001170683.1, BE89_RS12850, BE89_RS02960, BE89_RS08475, WP_000603508.1, BE89_RS17085, WP_000853970.1, WP_000635545.1, WP_001295424.1, WP_000187442.1, BE89_RS06680, BE89_RS01085, BE89_RS08715, WP_000013588.1, WP_000009269.1, WP_000527746.1, BE89_RS00455, BE89_RS15885, WP_000848223.1, WP_000208201.1, BE89_RS00460, WP_000438591.1, WP_001274680.1, BE89_RS00095, 868179.3.4404_38.peg, 868179.3.5323_37.peg, BE89_RS24455, WP_000888666.1, WP_000144043.1, BE89_RS04425, BE89_RS16020, WP_000854640.1, WP_000704840.1, BE89_RS12940, BE89_RS03190, WP_001149582.1, BE89_RS18090, WP_000790012.1